One subsystem of GCA_009680455.1 (dienerlab/2026_strain_course), a genome-scale metabolic model of an organism or community that the file does not name: 75 reactions and 7 genes.

reaction | equation | compartment | EC | gene rule | PMID
Dodecanoyl-[acyl-carrier protein]:malonyl-CoA C-acyltransferase(decarboxylating, oxoacyl- and enoyl-reducing) | H+ + NADH + (2E)-Dodecenoyl-[acp] → NAD + Dodecanoyl-ACP | cytosol | 1.3.1.9 | WKRD01000006_1_16 or WKRD01000008_1_60 | -
dodecanoyl-[acyl-carrier-protein]:malonyl-[acyl-carrier-protein] C-acyltransferase (decarboxylating) | H+ + Dodecanoyl-ACP + Malonyl-acyl-carrierprotein- → CO2 + 3-oxotetradecanoyl-acp + ACP | cytosol | 2.3.1.179, 2.3.1.41 | WKRD01000004_1_92 or WKRD01000006_1_15 or WKRD01000006_1_18 or WKRD01000006_1_19 or WKRD01000008_1_60 | -
(3R)-3-Hydroxytetradecanoyl-[acyl-carrier-protein]:NADP+ oxidoreductase | NADP + HMA ⇌ H+ + NADPH + 3-oxotetradecanoyl-acp | cytosol | 2.3.1.85, 2.3.1.86 | WKRD01000004_1_93 or WKRD01000006_1_18 or WKRD01000008_1_60 | -
(3R)-3-Hydroxybutanoyl-[acyl-carrier-protein] hydro-lyase | (R)-3-Hydroxybutanoyl-[acyl-carrier protein] → H2O + But-2-enoyl-[acyl-carrier protein] | cytosol | 4.2.1.59 | - | -
Butyryl-[acyl-carrier protein]:malonyl-CoA C-acyltransferase(decarboxylating, oxoacyl- and enoyl-reducing) | H+ + NADH + But-2-enoyl-[acyl-carrier protein] → NAD + Butyryl-ACP | cytosol | 1.3.1.9 | WKRD01000006_1_16 or WKRD01000008_1_60 | -
butyryl-[acyl-carrier protein]:malonyl-[acyl-carrier-protein] C-acyltransferase (decarboxylating) | H+ + Butyryl-ACP + Malonyl-acyl-carrierprotein- → CO2 + 3-Oxohexanoyl-[acp] + ACP | cytosol | 2.3.1.179, 2.3.1.41 | WKRD01000004_1_92 or WKRD01000006_1_15 or WKRD01000006_1_18 or WKRD01000006_1_19 or WKRD01000008_1_60 | -
(3R)-3-Hydroxyhexanoyl-[acyl-carrier-protein]:NADP+ oxidoreductase | NADP + D-3-Hydroxyhexanoyl-[acp] ⇌ H+ + NADPH + 3-Oxohexanoyl-[acp] | cytosol | 2.3.1.85, 2.3.1.86 | WKRD01000004_1_93 or WKRD01000006_1_18 or WKRD01000008_1_60 | -
3-hydroxyacyl-[acyl-carrier-protein] dehydratase (n-C4:0) | (R)-3-Hydroxyacyl-[acyl-carrier protein] ⇌ H2O + But-2-enoyl-[acyl-carrier protein] | cytosol | 4.2.1.59 | - | -
(3R)-3-Hydroxybutanoyl-[acyl-carrier-protein] hydro-lyase | D-3-Hydroxyhexanoyl-[acp] ⇌ H2O + (2E)-Hexenoyl-[acp] | cytosol | 2.3.1.85, 2.3.1.86 | WKRD01000006_1_18 or WKRD01000008_1_60 | -
Hexanoyl-[acyl-carrier protein]:malonyl-CoA C-acyltransferase(decarboxylating, oxoacyl- and enoyl-reducing) | H+ + NADH + (2E)-Hexenoyl-[acp] → NAD + Hexanoyl-ACP | cytosol | 1.3.1.9 | WKRD01000006_1_16 or WKRD01000008_1_60 | -
hexanoyl-[acyl-carrier protein]:malonyl-[acyl-carrier-protein] C-acyltransferase (decarboxylating) | H+ + Hexanoyl-ACP + Malonyl-acyl-carrierprotein- → CO2 + 3-oxooctanoyl-acp + ACP | cytosol | 2.3.1.179, 2.3.1.41 | WKRD01000004_1_92 or WKRD01000006_1_15 or WKRD01000006_1_18 or WKRD01000006_1_19 or WKRD01000008_1_60 | -
(3R)-3-Hydroxyoctanoyl-[acyl-carrier-protein]:NADP+ oxidoreductase | NADP + (R)-3-Hydroxyoctanoyl-[acyl-carrier protein] ⇌ H+ + NADPH + 3-oxooctanoyl-acp | cytosol | 2.3.1.85, 2.3.1.86 | WKRD01000004_1_93 or WKRD01000006_1_18 or WKRD01000008_1_60 | -
(3R)-3-Hydroxypalmitoyl-[acyl-carrier-protein] hydro-lyase | R-3-hydroxypalmitoyl-acyl-carrierprotein- ⇌ H2O + (2E)-Hexadecenoyl-[acp] | cytosol | 2.3.1.85, 2.3.1.86 | WKRD01000006_1_18 or WKRD01000008_1_60 | -
Hexadecanoyl-[acyl-carrier protein]:malonyl-CoA C-acyltransferase(decarboxylating, oxoacyl- and enoyl-reducing) | H+ + NADH + (2E)-Hexadecenoyl-[acp] → NAD + hexadecanoyl-acp | cytosol | 1.3.1.9 | WKRD01000006_1_16 or WKRD01000008_1_60 | -
trans hexadecenoyl-[acp] reductase | H+ + NADH + (2E)-Hexadecenoyl-[acp] → NAD + Palmitoyl-ACP | cytosol | 1.3.1.9 | WKRD01000006_1_16 | -
3-oxoacyl-[acyl-carrier-protein] synthase (n-C18:0) | H+ + Malonyl-acyl-carrierprotein- + Palmitoyl-ACP → CO2 + ACP + 3-Oxooctadecanoyl-[acyl-carrier protein] | cytosol | 2.3.1.179, 2.3.1.41 | WKRD01000004_1_92 or WKRD01000006_1_19 | -
3-oxoacyl-[acyl-carrier-protein] reductase (n-C18:0) | H+ + NADPH + 3-Oxooctadecanoyl-[acyl-carrier protein] ⇌ NADP + R-3-Hydroxyoctadecanoyl-acyl-carrierprotein- | cytosol | 1.1.1.100 | WKRD01000004_1_93 | -
3-hydroxyacyl-[acyl-carrier-protein] dehydratase (n-C18:0) | R-3-Hydroxyoctadecanoyl-acyl-carrierprotein- → H2O + trans-octadec-2-enoyl-[acyl-carrier protein] | cytosol | 4.2.1.59 | - | -
(3R)-3-Hydroxybutanoyl-[acyl-carrier-protein] hydro-lyase | (R)-3-Hydroxyoctanoyl-[acyl-carrier protein] → H2O + (2E)-Octenoyl-[acp] | cytosol | 2.3.1.85, 2.3.1.86 | WKRD01000006_1_18 or WKRD01000008_1_60 | -
Octanoyl-[acyl-carrier protein]:malonyl-CoA C-acyltransferase(decarboxylating, oxoacyl- and enoyl-reducing) | H+ + NADH + (2E)-Octenoyl-[acp] → NAD + Octanoyl-ACP | cytosol | 1.3.1.9 | WKRD01000006_1_16 or WKRD01000008_1_60 | -
Octanoyl-[acyl-carrier protein]:malonyl-[acyl-carrier-protein] C-acyltransferase (decarboxylating) | H+ + Octanoyl-ACP + Malonyl-acyl-carrierprotein- → CO2 + 3-oxodecanoyl-acp + ACP | cytosol | 2.3.1.179, 2.3.1.41 | WKRD01000004_1_92 or WKRD01000006_1_15 or WKRD01000006_1_18 or WKRD01000006_1_19 or WKRD01000008_1_60 | -
(3R)-3-Hydroxydecanoyl-[acyl-carrier-protein]:NADP+ oxidoreductase | H+ + NADPH + 3-oxodecanoyl-acp → NADP + (R)-3-Hydroxydecanoyl-[acyl-carrier protein] | cytosol | 2.3.1.85, 2.3.1.86 | WKRD01000004_1_93 or WKRD01000006_1_18 or WKRD01000008_1_60 | -
(3R)-3-Hydroxybutanoyl-[acyl-carrier-protein] hydro-lyase | (R)-3-Hydroxydecanoyl-[acyl-carrier protein] ⇌ H2O + (2E)-Decenoyl-[acp] | cytosol | 2.3.1.85, 2.3.1.86 | WKRD01000006_1_18 or WKRD01000008_1_60 | -
Decanoyl-[acyl-carrier protein]:malonyl-CoA C-acyltransferase(decarboxylating, oxoacyl- and enoyl-reducing) | H+ + NADH + (2E)-Decenoyl-[acp] → NAD + Decanoyl-ACP | cytosol | 1.3.1.9 | WKRD01000006_1_16 or WKRD01000008_1_60 | -
Decanoyl-[acyl-carrier protein]:malonyl-[acyl-carrier-protein] C-acyltransferase (decarboxylating) | H+ + Decanoyl-ACP + Malonyl-acyl-carrierprotein- → CO2 + 3-oxododecanoyl-acp + ACP | cytosol | 2.3.1.179, 2.3.1.41 | WKRD01000004_1_92 or WKRD01000006_1_15 or WKRD01000006_1_18 or WKRD01000006_1_19 or WKRD01000008_1_60 | -
(3R)-3-Hydroxydodecanoyl-[acyl-carrier-protein]:NADP+ oxidoreductase | NADP + D-3-Hydroxydodecanoyl-[acp] ⇌ H+ + NADPH + 3-oxododecanoyl-acp | cytosol | 2.3.1.85, 2.3.1.86 | WKRD01000004_1_93 or WKRD01000006_1_18 or WKRD01000008_1_60 | -
(3R)-3-Hydroxypalmitoyl-[acyl-carrier-protein] hydro-lyase | HMA ⇌ H2O + (2E)-Tetradecenoyl-[acp] | cytosol | 2.3.1.85, 2.3.1.86 | WKRD01000006_1_18 or WKRD01000008_1_60 | -
Tetradecanoyl-[acyl-carrier protein]:malonyl-CoA C-acyltransferase(decarboxylating, oxoacyl- and enoyl-reducing) | H+ + NADH + (2E)-Tetradecenoyl-[acp] → NAD + Myristoyl-ACP | cytosol | 1.3.1.9 | WKRD01000006_1_16 or WKRD01000008_1_60 | -
Tetradecanoyl-[acyl-carrier protein]:malonyl-[acyl-carrier-protein] C-acyltransferase (decarboxylating) | H+ + Myristoyl-ACP + Malonyl-acyl-carrierprotein- → CO2 + 3-oxohexadecanoyl-acp + ACP | cytosol | 2.3.1.179, 2.3.1.41 | WKRD01000004_1_92 or WKRD01000006_1_15 or WKRD01000006_1_18 or WKRD01000006_1_19 or WKRD01000008_1_60 | -
(3R)-3-Hydroxypalmitoyl-[acyl-carrier-protein]:NADP+ oxidoreductase | NADP + R-3-hydroxypalmitoyl-acyl-carrierprotein- ⇌ H+ + NADPH + 3-oxohexadecanoyl-acp | cytosol | 2.3.1.85, 2.3.1.86 | WKRD01000004_1_93 or WKRD01000006_1_18 or WKRD01000008_1_60 | -
(3R)-3-Hydroxybutanoyl-[acyl-carrier protein]:NADP+ oxidoreductase | NADP + (R)-3-Hydroxybutanoyl-[acyl-carrier protein] ⇌ H+ + NADPH + Acetoacetyl-ACP | cytosol | 2.3.1.85, 2.3.1.86 | WKRD01000004_1_93 or WKRD01000006_1_18 or WKRD01000008_1_60 | -
Acyl-[acyl-carrier-protein]:malonyl-[acyl-carrier-protein] C-acyltransferase (decarboxylating) | H+ + Malonyl-acyl-carrierprotein- + Acetyl-ACP → CO2 + Acetoacetyl-ACP + ACP | cytosol | 2.3.1.179, 2.3.1.41 | WKRD01000004_1_92 or WKRD01000006_1_15 or WKRD01000006_1_18 or WKRD01000006_1_19 or WKRD01000008_1_60 | -
4-methyl-3-oxo-hexanoyl-ACP:NADP+ oxidoreductase | H+ + NADPH + 4-methyl-3-oxo-hexanoyl-ACP ⇌ NADP + 4-methyl-3-hydroxy-hexanoyl-ACP | cytosol | 1.1.1.100 | WKRD01000004_1_93 | -
6-methyl-3-oxo-octanoyl-ACP:NADP+ oxidoreductase | H+ + NADPH + 6-methyl-3-oxo-octanoyl-ACP ⇌ NADP + 6-methyl-3-hydroxy-octanoyl-ACP | cytosol | 1.1.1.100 | WKRD01000004_1_93 | -
8-methyl-3-oxo-decanoyl-ACP:NADP+ oxidoreductase | H+ + NADPH + 8-methyl-3-oxo-decanoyl-ACP ⇌ NADP + 8-methyl-3-hydroxy-decanoyl-ACP | cytosol | 1.1.1.100 | WKRD01000004_1_93 | -
10-methyl-3-oxo-dodecanoyl-ACP:NADP+ oxidoreductase | H+ + NADPH + 10-methyl-3-oxo-dodecanoyl-ACP ⇌ NADP + 10-methyl-3-hydroxy-dodecanoyl-ACP | cytosol | 1.1.1.100 | WKRD01000004_1_93 | -
12-methyl-3-oxo-tetra-decanoyl-ACP:NADP+ oxidoreductase | H+ + NADPH + 12-methyl-3-oxo-tetra-decanoyl-ACP ⇌ NADP + 12-methyl-3-hydroxy-tetra-decanoyl-ACP | cytosol | 1.1.1.100 | WKRD01000004_1_93 | -
14-methyl-3-oxo-hexa-decanoyl-ACP:NADP+ oxidoreductase | H+ + NADPH + 14-methyl-3-oxo-hexa-decanoyl-ACP ⇌ NADP + 14-methyl-3-hydroxy-hexa-decanoyl-ACP | cytosol | 1.1.1.100 | WKRD01000004_1_93 | -
5-methyl-3-oxo-hexanoyl-ACP:NADP+ oxidoreductase | H+ + NADPH + 5-methyl-3-oxo-hexanoyl-ACP ⇌ NADP + 5-methyl-3-hydroxy-hexanoyl-ACP | cytosol | 1.1.1.100 | WKRD01000004_1_93 | -
7-methyl-3-oxo-octanoyl-ACP:NADP+ oxidoreductase | H+ + NADPH + 7-methyl-3-oxo-octanoyl-ACP ⇌ NADP + 7-methyl-3-hydroxy-octanoyl-ACP | cytosol | 1.1.1.100 | WKRD01000004_1_93 | -
9-methyl-3-oxo-decanoyl-ACP:NADP+ oxidoreductase | H+ + NADPH + 9-methyl-3-oxo-decanoyl-ACP ⇌ NADP + 9-methyl-3-hydroxy-decanoyl-ACP | cytosol | 1.1.1.100 | WKRD01000004_1_93 | -
11-methyl-3-oxo-dodecanoyl-ACP:NADP+ oxidoreductase | H+ + NADPH + 11-methyl-3-oxo-dodecanoyl-ACP ⇌ NADP + 11-methyl-3-hydroxy-dodecanoyl-ACP | cytosol | 1.1.1.100 | WKRD01000004_1_93 | -
13-methyl-3-oxo-tetra-decanoyl-ACP:NADP+ oxidoreductase | H+ + NADPH + 13-methyl-3-oxo-tetra-decanoyl-ACP ⇌ NADP + 13-methyl-3-hydroxy-tetra-decanoyl-ACP | cytosol | 1.1.1.100 | WKRD01000004_1_93 | -
15-methyl-3-oxo-hexa-decanoyl-ACP:NADP+ oxidoreductase | H+ + NADPH + 15-methyl-3-oxo-hexa-decanoyl-ACP ⇌ NADP + 15-methyl-3-hydroxy-hexa-decanoyl-ACP | cytosol | 1.1.1.100 | WKRD01000004_1_93 | -
4-methyl-3-oxo-pentanoyl-ACP:NADP+ oxidoreductase | H+ + NADPH + 4-methyl-3-oxo-pentanoyl-ACP ⇌ NADP + 4-methyl-3-hydroxy-pentanoyl-ACP | cytosol | 1.1.1.100 | WKRD01000004_1_93 | -
6-methyl-3-oxo-heptanoyl-ACP:NADP+ oxidoreductase | H+ + NADPH + 6-methyl-3-oxo-heptanoyl-ACP ⇌ NADP + 6-methyl-3-hydroxy-heptanoyl-ACP | cytosol | 1.1.1.100 | WKRD01000004_1_93 | -
8-methyl-3-oxo-nonanoyl-ACP:NADP+ oxidoreductase | H+ + NADPH + 8-methyl-3-oxo-nonanoyl-ACP ⇌ NADP + 8-methyl-3-hydroxy-nonanoyl-ACP | cytosol | 1.1.1.100 | WKRD01000004_1_93 | -
10-methyl-3-oxo-undecanoyl-ACP:NADP+ oxidoreductase | H+ + NADPH + 10-methyl-3-oxo-undecanoyl-ACP ⇌ NADP + 10-methyl-3-hydroxy-undecanoyl-ACP | cytosol | 1.1.1.100 | WKRD01000004_1_93 | -
12-methyl-3-oxo-tridecanoyl-ACP:NADP+ oxidoreductase | H+ + NADPH + 12-methyl-3-oxo-tridecanoyl-ACP ⇌ NADP + 12-methyl-3-hydroxy-tridecanoyl-ACP | cytosol | 1.1.1.100 | WKRD01000004_1_93 | -
14-methyl-3-oxo-pentadecanoyl-ACP:NADP+ oxidoreductase | H+ + NADPH + 14-methyl-3-oxo-pentadecanoyl-ACP ⇌ NADP + 14-methyl-3-hydroxy-pentadecanoyl-ACP | cytosol | 1.1.1.100 | WKRD01000004_1_93 | -
3-Hydroxyoctodecanoyl-ACP:NADP+ oxidoreductase | H+ + NADPH + 3-Oxooctodecanoyl-ACP ⇌ NADP + 3-Hydroxyoctodecanoyl-ACP | cytosol | 1.1.1.100 | WKRD01000004_1_93 | -
acyl-[acyl-carrier-protein]:NAD+ oxidoreductase | H+ + NADH + trans-2,3-Dehydroacyl-[acyl-carrier protein] → NAD + Acyl-[acyl-carrier protein] | cytosol | 1.3.1.9 | WKRD01000006_1_16 | -
(3R)-3-Hydroxypalmitoyl-[acyl-carrier protein] hydro-lyase | R-3-hydroxypalmitoyl-acyl-carrierprotein- ⇌ H2O + 2-Hexadecenoyl-[acyl-carrier protein] | cytosol | 4.2.1.59 | - | -
rxn07579 | H+ + NADH + (2E)-Octadecenoyl-[acp] → NAD + Stearoyl-[acyl-carrier protein] | cytosol | 1.3.1.9 | WKRD01000006_1_16 | -
3-oxoacyl-[acyl-carrier-protein] synthase (n-C12:1) | H+ + Malonyl-acyl-carrierprotein- + cis-dec-3-enoyl-[acyl-carrier protein] → CO2 + ACP + 3-oxo-cis-dodec-5-enoyl-[acyl-carrier protein] | cytosol | 2.3.1.179, 2.3.1.41 | WKRD01000004_1_92 or WKRD01000006_1_19 | -
3-oxoacyl-[acyl-carrier-protein] reductase (n-C12:1) | H+ + NADPH + 3-oxo-cis-dodec-5-enoyl-[acyl-carrier protein] ⇌ NADP + (R)-3-hydroxy-cis-dodec-5-enoyl-[acyl-carrier protein] | cytosol | 1.1.1.100 | WKRD01000004_1_93 | -
3-hydroxyacyl-[acyl-carrier-protein] dehydratase (n-C12:1) | (R)-3-hydroxy-cis-dodec-5-enoyl-[acyl-carrier protein] → H2O + trans-3-cis-5-dodecenoyl-[acyl-carrier protein] | cytosol | 4.2.1.59 | - | -
enoyl-[acyl-carrier-protein] reductase (NADH) (n-C12:1) | H+ + NADH + trans-3-cis-5-dodecenoyl-[acyl-carrier protein] ⇌ NAD + cis-dodec-5-enoyl-[acyl-carrier protein] | cytosol | 1.3.1.9 | WKRD01000006_1_16 | -
3-oxoacyl-[acyl-carrier-protein] synthase (n-C14:1) | H+ + Malonyl-acyl-carrierprotein- + cis-dodec-5-enoyl-[acyl-carrier protein] → CO2 + ACP + 3-oxo-cis-myristol-7-eoyl-[acyl-carrier protein] | cytosol | 2.3.1.179, 2.3.1.41 | WKRD01000004_1_92 or WKRD01000006_1_19 | -
3-oxoacyl-[acyl-carrier-protein] reductase (n-C14:1) | H+ + NADPH + 3-oxo-cis-myristol-7-eoyl-[acyl-carrier protein] ⇌ NADP + (R)-3-hydroxy-cis-myristol-7-eoyl-[acyl-carrier protein] | cytosol | 1.1.1.100 | WKRD01000004_1_93 | -
3-hydroxyacyl-[acyl-carrier-protein] dehydratase (n-C14:1) | (R)-3-hydroxy-cis-myristol-7-eoyl-[acyl-carrier protein] → H2O + trans-3-cis-7-myristoleoyl-[acyl-carrier protein] | cytosol | 4.2.1.59 | - | -
enoyl-[acyl-carrier-protein] reductase (NADH) (n-C14:1) | H+ + NADH + trans-3-cis-7-myristoleoyl-[acyl-carrier protein] ⇌ NAD + Tetradecenoyl-ACP | cytosol | 1.3.1.9 | WKRD01000006_1_16 | -
3-oxoacyl-[acyl-carrier-protein] synthase (n-C16:1) | H+ + Malonyl-acyl-carrierprotein- + Tetradecenoyl-ACP → CO2 + ACP + 3-oxo-cis-palm-9-eoyl-[acyl-carrier protein] | cytosol | 2.3.1.179, 2.3.1.41 | WKRD01000004_1_92 or WKRD01000006_1_19 | -
3-oxoacyl-[acyl-carrier-protein] reductase (n-C16:1) | H+ + NADPH + 3-oxo-cis-palm-9-eoyl-[acyl-carrier protein] ⇌ NADP + (R)-3-hydroxy-cis-palm-9-eoyl-[acyl-carrier protein] | cytosol | 1.1.1.100 | WKRD01000004_1_93 | -
3-hydroxyacyl-[acyl-carrier-protein] dehydratase (n-C16:1) | (R)-3-hydroxy-cis-palm-9-eoyl-[acyl-carrier protein] → H2O + trans-3-cis-9-palmitoleoyl-[acyl-carrier protein] | cytosol | 4.2.1.59 | - | -
enoyl-[acyl-carrier-protein] reductase (NADH) (n-C16:1) | H+ + NADH + trans-3-cis-9-palmitoleoyl-[acyl-carrier protein] ⇌ NAD + Hexadecenoyl-ACP | cytosol | 1.3.1.9 | WKRD01000006_1_16 | -
3-oxoacyl-[acyl-carrier-protein] synthase (n-C18:1) | H+ + Malonyl-acyl-carrierprotein- + Hexadecenoyl-ACP → CO2 + ACP + 3-oxo-cis-vacc-11-enoyl-[acyl-carrier protein] | cytosol | 2.3.1.179, 2.3.1.41 | WKRD01000004_1_92 or WKRD01000006_1_19 | -
3-oxoacyl-[acyl-carrier-protein] reductase (n-C18:1) | H+ + NADPH + 3-oxo-cis-vacc-11-enoyl-[acyl-carrier protein] ⇌ NADP + (R)-3-hydroxy-cis-vacc-11-enoyl-[acyl-carrier protein] | cytosol | 1.1.1.100 | WKRD01000004_1_93 | -
3-hydroxyacyl-[acyl-carrier-protein] dehydratase (n-C18:1) | (R)-3-hydroxy-cis-vacc-11-enoyl-[acyl-carrier protein] → H2O + trans-3-cis-11-vacceoyl-[acyl-carrier protein] | cytosol | 4.2.1.59 | - | -
enoyl-[acyl-carrier-protein] reductase (NADH) (n-C18:1) | H+ + NADH + trans-3-cis-11-vacceoyl-[acyl-carrier protein] ⇌ NAD + Octadecenoyl-ACP | cytosol | 1.3.1.9 | WKRD01000006_1_16 | -
b-ketoacyl synthetase (Iso-C14:0) | 12 H+ + 8 NADPH + 4 Malonyl-acyl-carrierprotein- + Iso-C6:0 ACP → 4 H2O + 4 CO2 + 8 NADP + 4 ACP + Iso-C14:0 ACP | cytosol | 2.3.1.179, 2.3.1.41 | WKRD01000004_1_92 or WKRD01000006_1_19 | -
b-ketoacyl synthetase (Iso-C15:0) | 12 H+ + 8 NADPH + 4 Malonyl-acyl-carrierprotein- + Iso-C7:0 ACP → 4 H2O + 4 CO2 + 8 NADP + 4 ACP + iso-C15:0 ACP | cytosol | 2.3.1.179, 2.3.1.41 | WKRD01000004_1_92 or WKRD01000006_1_19 | -
b-ketoacyl synthetase (C15:0) | 15 H+ + 10 NADPH + 5 Malonyl-acyl-carrierprotein- + Fatty Acid (n-C5:0 ACP) → 5 H2O + 5 CO2 + 10 NADP + 5 ACP + pentadecanoyl-ACP (n-C15:0ACP) | cytosol | 2.3.1.179, 2.3.1.41 | WKRD01000004_1_92 or WKRD01000006_1_19 | -
b-ketoacyl synthetase (Iso-C16:0) | 15 H+ + 10 NADPH + 5 Malonyl-acyl-carrierprotein- + Iso-C6:0 ACP → 5 H2O + 5 CO2 + 10 NADP + 5 ACP + Iso-C16:0 ACP | cytosol | 2.3.1.179, 2.3.1.41 | WKRD01000004_1_92 or WKRD01000006_1_19 | -
b-ketoacyl synthetase (C17:0) | 18 H+ + 12 NADPH + 6 Malonyl-acyl-carrierprotein- + Fatty Acid (n-C5:0 ACP) → 6 H2O + 6 CO2 + 12 NADP + 6 ACP + heptadecanoyl-ACP (n-C17:0ACP) | cytosol | 2.3.1.179, 2.3.1.41 | WKRD01000004_1_92 or WKRD01000006_1_19 | -

Subsystem: gondoate biosynthesis (anaerobic)